One subsystem of AGORA 1.03 Bacteroides sp. 3_1_19, a genome-scale metabolic model of Bacteroides sp. 3_1_19: 67 reactions and 33 genes.

reaction | equation | compartment | EC | gene rule | PMID
2,3-Cyclic UMP 3-nucleotidohydrolase | 2,3-cyclic UMP(1-) + H2O → 3-UMP(2-) + H+ | cytosol | - | 469592.4.peg.2521 or 469592.4.peg.2755 | -
2,3-Cyclic CMP 3-nucleotidohydrolase | 2,3-Cyclic CMP + H2O → 3-cmp + H+ | cytosol | - | 469592.4.peg.2521 or 469592.4.peg.2755 | -
2,3-Cyclic AMP 3-nucleotidohydrolase | 2,3-Cyclic AMP + H2O → 3-AMP(2-) + H+ | cytosol | - | 469592.4.peg.2521 or 469592.4.peg.2755 | -
2,3-Cyclic GMP 3-nucleotidohydrolase | 2,3-Cyclic GMP + H2O → 3-GMP + H+ | cytosol | - | 469592.4.peg.2521 or 469592.4.peg.2755 | -
Adenylate Kinase | AMP + ATP ⇌ 2 ADP | cytosol | 2.7.4.3 | 469592.4.peg.2404 | -
Adentylate Kinase (GTP) | AMP + GTP ⇌ ADP + GDP | cytosol | 2.7.4.10, 2.7.4.4 | 469592.4.peg.2404 | -
Adenylate Cyclase | ATP → 3,5-cyclic AMP(1-) + Diphosphate | cytosol | 4.6.1.1 | 469592.4.peg.1761 and 469592.4.peg.1762 | -
Adenylyl-Selenate Kinase | Adenylylselenate + ATP → 3-Phosphoadenylylselenate + ADP + H+ | cytosol | 2.7.1.25 | 469592.4.peg.1596 | -
Adenylosuccinate Synthase | L-aspartate(1-) + GTP + IMP → N6-(1,2-Dicarboxyethyl)-AMP + GDP + 2 H+ + phosphate | cytosol | 6.3.4.4 | 469592.4.peg.675 | -
AMP nucleosidase | AMP + H2O → Adenine + alpha-D-Ribose 5-phosphate | cytosol | 3.2.2.4 | 469592.4.peg.1886 | -
adenine deaminase | Adenine + H2O + H+ → Hypoxanthine + Ammonium | cytosol | 3.5.4.2 | 469592.4.peg.837 | -
Purine-Nucleoside Phosphorylase (Adenosine) | Adenosine + phosphate ⇌ Adenine + alpha-D-Ribose 1-phosphate | cytosol | 2.4.2.1 | 469592.4.peg.1859 or 469592.4.peg.2173 | -
Purine-Nucleoside Phosphorylase (Xanthosine) | phosphate + xanthosine ⇌ alpha-D-Ribose 1-phosphate + Xanthine | cytosol | 2.4.2.-, 2.4.2.1 | 469592.4.peg.1859 or 469592.4.peg.2173 | -
3, 5-Bisphosphate Nucleotidase | H2O + adenosine 3,5-bismonophosphate(4-) → AMP + phosphate | cytosol | 3.1.3.7, 3.1.3.97 | 469592.4.peg.1594 | -
ATPcytidine 5-Phosphotransferase | ATP + Cytidine → ADP + CMP + H+ | cytosol | 2.7.1.213, 2.7.1.48 | 469592.4.peg.1015 or 469592.4.peg.1618 | -
cytidine kinase (GTP) | Cytidine + GTP → CMP + GDP + H+ | cytosol | 2.7.1.213, 2.7.1.48 | 469592.4.peg.1015 or 469592.4.peg.1618 | -
Cytidylate Kinase (CMP) | ATP + CMP ⇌ ADP + CDP | cytosol | 2.7.4.14, 2.7.4.25 | 469592.4.peg.1338 or 469592.4.peg.634 | -
adenylate kinase (CTP) | AMP + CTP ⇌ ADP + CDP | cytosol | - | 469592.4.peg.2404 | -
Nucleoside-Diphosphate Kinase (ATP:CDP) | ATP + CDP ⇌ ADP + CTP | cytosol | 2.7.4.6 | 469592.4.peg.2545 | -
ribonucleoside-triphosphate reductase (CTP) | CTP + Reduced thioredoxin → dCTP + H2O + Oxidized thioredoxin | cytosol | 1.17.4.2 | 469592.4.peg.275 | -
adenylate kinase (dCTP) | AMP + dCTP ⇌ ADP + dCDP | cytosol | - | 469592.4.peg.2404 | -
Cytidylate Kinase (dCMP) | ATP + dCMP ⇌ ADP + dCDP | cytosol | 2.7.4.13, 2.7.4.14, 2.7.4.25 | 469592.4.peg.1338 or 469592.4.peg.634 | -
Nucleoside-Diphosphate Kinase (ATP:dCDP) | ATP + dCDP ⇌ ADP + dCTP | cytosol | 2.7.4.6 | 469592.4.peg.2545 | -
Deoxyguanylate Kinase (dGMP:ATP) | ATP + dGMP ⇌ ADP + dGDP | cytosol | 2.7.4.12, 2.7.4.13, 2.7.4.8 | 469592.4.peg.3439 | -
adenylate kinase (dGTP) | AMP + dGTP ⇌ ADP + dGDP | cytosol | - | 469592.4.peg.2404 | -
Nucleoside-Diphosphate Kinase (ATP:dGDP) | ATP + dGDP ⇌ ADP + dGTP | cytosol | 2.7.4.6 | 469592.4.peg.2545 | -
Nucleoside triphosphate tripolyhydrolase | dGTP + H2O → Deoxyguanosine + triphosphate(5-) | cytosol | 3.1.5.1 | 469592.4.peg.245 | -
adenylate kinase (Inorganic triphosphate) | AMP + triphosphate(5-) ⇌ ADP + Diphosphate | cytosol | 2.7.4.3 | 469592.4.peg.2404 | -
Deoxyuridine Kinase (ATP:Deoxyuridine) | ATP + Deoxyuridine → ADP + dUMP + H+ | cytosol | 2.7.1.145, 2.7.1.21 | 469592.4.peg.1516 | -
Thymidylate Synthase | dUMP + 5,10-Methylenetetrahydrofolate → 7,8-Dihydrofolate + dTMP | cytosol | 2.1.1.45 | 469592.4.peg.644 | -
DTMP Kinase | ATP + dTMP → ADP + dTDP | cytosol | 2.7.4.12, 2.7.4.13, 2.7.4.9 | - | -
adenylate kinase (dTTP) | AMP + dTTP ⇌ ADP + dTDP | cytosol | - | 469592.4.peg.2404 | -
Nucleoside-Diphosphate Kinase (ATP:dTDP) | ATP + dTDP ⇌ ADP + dTTP | cytosol | 2.7.4.6 | 469592.4.peg.2545 | -
ATP:dUMP Phosphotransferase | ATP + dUMP ⇌ ADP + dUDP | cytosol | - | 469592.4.peg.238 | -
adenylate kinase (dUTP) | AMP + dUTP ⇌ ADP + dUDP | cytosol | - | 469592.4.peg.2404 | -
Nucleoside-Diphosphate Kinase (ATP:dUDP) | ATP + dUDP ⇌ ADP + dUTP | cytosol | 2.7.4.6 | 469592.4.peg.2545 | -
Deoxyuridine Phosphorylase | Deoxyuridine + phosphate ⇌ 2-Deoxy-D-ribose 1-phosphate + uracil | cytosol | 2.4.2.1, 2.4.2.2, 2.4.2.3 | 469592.4.peg.1859 or 469592.4.peg.2173 | -
IMP Dehydrogenase | H2O + IMP + NAD+ → H+ + NADH + Xanthosine 5-phosphate | cytosol | 1.1.1.205 | 469592.4.peg.1954 or 469592.4.peg.3927 | -
GMP Synthase | ATP + L-glutamine + H2O + Xanthosine 5-phosphate → AMP + L-glutamate(1-) + GMP + 2 H+ + Diphosphate | cytosol | 6.3.5.2 | 469592.4.peg.2487 or 469592.4.peg.2488 or 469592.4.peg.2714 | -
Guanylate Kinase (GMP:ATP) | ATP + GMP ⇌ ADP + GDP | cytosol | 2.7.4.8 | 469592.4.peg.3439 | -
guanylate kinase (GMPdATP) | dATP + GMP ⇌ dADP + GDP | cytosol | 2.7.4.8 | 469592.4.peg.3439 | -
adenylate kinase (dATP) | AMP + dATP ⇌ ADP + dADP | cytosol | - | 469592.4.peg.2404 | -
Nucleoside-Diphosphate Kinase (ATP:dADP) | ATP + dADP ⇌ ADP + dATP | cytosol | 2.7.4.6 | 469592.4.peg.2545 | -
ATP:AMP Phosphotransferase Ec:2.7.4.11 | ATP + dAMP(2-) ⇌ ADP + dADP | cytosol | - | 469592.4.peg.2404 | -
5-Nucleotidase (GMP) | GMP + H2O → Guanosine + phosphate | cytosol | 3.1.3.5 | 469592.4.peg.2521 or 469592.4.peg.2755 | -
Guanosine ribohydrolase | Guanosine + H2O → Guanine + D-ribose | cytosol | 3.2.2.1, 3.2.2.8 | 469592.4.peg.1295 | -
5-Nucleotidase (XMP) | H2O + Xanthosine 5-phosphate → phosphate + xanthosine | cytosol | 3.1.3.5 | 469592.4.peg.2521 or 469592.4.peg.2755 | -
Xanthosine hydrolase | H2O + xanthosine → D-ribose + Xanthine | cytosol | 3.2.2.1 | 469592.4.peg.1295 | -
Inosine hydrolase | H2O + Inosine → Hypoxanthine + D-ribose | cytosol | 3.2.2.1, 3.2.2.2, 3.2.2.8 | 469592.4.peg.1295 | -
Nucleoside-Diphosphate Kinase (ATP:GDP) | ATP + GDP ⇌ ADP + GTP | cytosol | 2.7.4.6 | 469592.4.peg.2545 | -
Nucleoside-Diphosphate Kinase (ATP:UDP) | ATP + UDP ⇌ ADP + UTP | cytosol | 2.7.4.6 | 469592.4.peg.2545 | -
CTP Synthase (NH3) | ATP + Ammonium + UTP → ADP + CTP + 2 H+ + phosphate | cytosol | 6.3.4.2 | 469592.4.peg.3796 | -
UTPcytidine 5-phosphotransferase | Cytidine + UTP → CMP + H+ + UDP | cytosol | - | 469592.4.peg.1015 or 469592.4.peg.1618 | -
ribonucleoside-triphosphate reductase (UTP) | Reduced thioredoxin + UTP → dUTP + H2O + Oxidized thioredoxin | cytosol | 1.17.4.2 | 469592.4.peg.275 | -
Uridine triphosphate:AMP phosphotransferase | AMP + UTP ⇌ ADP + UDP | cytosol | - | 469592.4.peg.2404 | -
5-Nucleotidase (dAMP) | dAMP(2-) + H2O → 2-deoxyadenosine + phosphate | cytosol | 3.1.3.5, 3.1.3.89 | 469592.4.peg.2521 or 469592.4.peg.2755 | -
5-Nucleotidase (AMP) | AMP + H2O → Adenosine + phosphate | cytosol | 3.1.3.5 | 469592.4.peg.2521 or 469592.4.peg.2755 | -
5-Nucleotidase (dGMP) | dGMP + H2O → Deoxyguanosine + phosphate | cytosol | 3.1.3.5, 3.1.3.89 | 469592.4.peg.2521 or 469592.4.peg.2755 | -
guanosine-3,5-bis(diphosphate) 3-diphosphatase | H2O + Guanosine 3,5-bis(diphosphate) → GDP + Diphosphate | cytosol | 3.1.7.2 | 469592.4.peg.3299 | -
ribonucleoside-triphosphate reductase (ATP) | ATP + Reduced thioredoxin → dATP + H2O + Oxidized thioredoxin | cytosol | 1.17.4.2 | 469592.4.peg.275 | -
ribonucleoside-triphosphate reductase (GTP) | GTP + Reduced thioredoxin → dGTP + H2O + Oxidized thioredoxin | cytosol | 1.17.4.2 | 469592.4.peg.275 | -
Sulfate Adenylyltransferase | ATP + H+ + sulfate → 5-adenylyl sulfate(2-) + Diphosphate | cytosol | 2.7.7.4 | 469592.4.peg.1597 and 469592.4.peg.1598 | -
Adenylyl-Sulfate Kinase | 5-adenylyl sulfate(2-) + ATP → ADP + H+ + Phosphoadenosine phosphosulfate | cytosol | 2.7.1.25 | 469592.4.peg.1596 | -
Thymidine Kinase (ATP:Thymidine) | ATP + Thymidine → ADP + dTMP + H+ | cytosol | 2.7.1.145, 2.7.1.21 | 469592.4.peg.1516 | -
UMP Kinase | ATP + UMP ⇌ ADP + UDP | cytosol | 2.7.4.14, 2.7.4.22, 2.7.4.4 | 469592.4.peg.238 | -
ITPcytidine 5-phosphotransferase | Cytidine + ITP(3-) → CMP + H+ + IDP(3-) | cytosol | - | 469592.4.peg.1338 or 469592.4.peg.634 | -
Nucleoside-Diphosphate Kinase (ATP:IDP) | ATP + IDP(3-) ⇌ ADP + ITP(3-) | cytosol | 2.7.4.6 | 469592.4.peg.2545 | -

Genes: 469592.4.peg.2521, 469592.4.peg.2755, 469592.4.peg.837, 469592.4.peg.2404, 469592.4.peg.1761, 469592.4.peg.1762, 469592.4.peg.1596, 469592.4.peg.675, 469592.4.peg.1886, 469592.4.peg.1594, 469592.4.peg.3796, 469592.4.peg.1015, 469592.4.peg.1618, 469592.4.peg.1338, 469592.4.peg.634, 469592.4.peg.3439, 469592.4.peg.1516, 469592.4.peg.1859, 469592.4.peg.2173, 469592.4.peg.2487, 469592.4.peg.2488, 469592.4.peg.2714, 469592.4.peg.1295, 469592.4.peg.1954, 469592.4.peg.3927, 469592.4.peg.2545, 469592.4.peg.245, 469592.4.peg.3299, 469592.4.peg.275, 469592.4.peg.1597, 469592.4.peg.1598, 469592.4.peg.644, 469592.4.peg.238

Subsystem: Nucleotide interconversion